Pyrimidine synthesis in Enterococcus faecalis B4411
Subsystem of AGORA2 Enterococcus faecalis B4411, a genome-scale metabolic model of Enterococcus faecalis B4411, version 2.01. It holds 22 reactions and 16 genes.

reaction | equation | compartment | EC | gene rule | PMID
CBPS: Carbamoyl-Phosphate Synthase (Glutamine-Hydrolysing) | 2 ATP + L-glutamine + H2O + Bicarbonate => 2 ADP + Carbamoyl phosphate + L-glutamate + 2 H+ + phosphate | cytosol | 6.3.5.5 | 1157406.3.2048_1.peg or 1157406.3.2049_4.peg | -
ASPCT: aspartate carbamoyltransferase | L-aspartate + Carbamoyl phosphate => N-Carbamoyl-L-aspartate + H+ + phosphate | cytosol | 2.1.3.2 | 1157406.3.2051_5.peg | -
DHORTS: Dihydroorotase | (S)-dihydroorotate + H2O <=> N-Carbamoyl-L-aspartate + H+ | cytosol | 3.5.2.3 | 1157406.3.2050_6.peg | -
CTPS2: CTP Synthase (Glutamine) | ATP + L-glutamine + H2O + UTP => ADP + CTP + L-glutamate + 2 H+ + phosphate | cytosol | 6.3.4.2 | 1157406.3.1503_19.peg | -
DHORDfum: Fumarate dependent DHORD | (S)-dihydroorotate + Fumarate => Orotate + Succinate | cytosol | 1.3.98.1 | 1157406.3.2754_8.peg or 1157406.3.602_9.peg | -
OROTPT: Orotidine-5-phosphate pyrophosphate phosphoribosyltransferase | Orotate + 5-Phospho-alpha-D-ribose 1-diphosphate => Orotidine 5-phosphate + Diphosphate | cytosol | 2.4.2.10 | 1157406.3.2044_13.peg | -
OMPDC: Orotidine-5-Phosphate Decarboxylase | H+ + Orotidine 5-phosphate => CO2 + UMP | cytosol | 4.1.1.23 | 1157406.3.2045_14.peg | -
URIK1: Uridine Kinase (ATP:Uridine) | ATP + Uridine => ADP + H+ + UMP | cytosol | 2.7.1.213, 2.7.1.48 | SQI_RS09760 | -
URIK10: cytidine kinase (dCTP:Cytidine) | Cytidine + dCTP => CMP + dCDP + H+ | cytosol | 2.7.1.48 | SQI_RS09760 | -
URIK11: cytidine kinase (dUTP:Cytidine) | Cytidine + dUTP => CMP + dUDP + H+ | cytosol | 2.7.1.48 | SQI_RS09760 | -
URIK12: cytidine kinase (dATP:Cytidine) | Cytidine + dATP => CMP + dADP + H+ | cytosol | 2.7.1.48 | SQI_RS09760 | -
URIK13: cytidine kinase (dGTP:Cytidine) | Cytidine + dGTP => CMP + dGDP + H+ | cytosol | 2.7.1.48 | SQI_RS09760 | -
URIK14: cytidine kinase (dTTP:Cytidine) | Cytidine + dTTP => CMP + dTDP + H+ | cytosol | 2.7.1.48 | SQI_RS09760 | -
URIK2: uridine kinase (GTP:Uridine) | GTP + Uridine => GDP + H+ + UMP | cytosol | 2.7.1.48 | SQI_RS09760 | -
URIK3: uridine kinase (ITP:Uridine) | ITP(3-) + Uridine => H+ + IDP(3-) + UMP | cytosol | 2.7.1.48 | SQI_RS09760 | -
URIK4: uridine kinase (UTP:Uridine) | Uridine + UTP => H+ + UDP + UMP | cytosol | 2.7.1.48 | SQI_RS09760 | -
URIK5: uridine kinase (dCTP:Uridine) | dCTP + Uridine => dCDP + H+ + UMP | cytosol | 2.7.1.48 | SQI_RS09760 | -
URIK6: uridine kinase (dUTP:Uridine) | dUTP + Uridine => dUDP + H+ + UMP | cytosol | 2.7.1.48 | SQI_RS09760 | -
URIK7: uridine kinase (dATP:Uridine) | dATP + Uridine => dADP + H+ + UMP | cytosol | 2.7.1.48 | SQI_RS09760 | -
URIK8: uridine kinase (dGTP:Uridine) | dGTP + Uridine => dGDP + H+ + UMP | cytosol | 2.7.1.48 | SQI_RS09760 | -
URIK9: uridine kinase (dTTP:Uridine) | dTTP + Uridine => dTDP + H+ + UMP | cytosol | 2.7.1.48 | SQI_RS09760 | -
YUMPS: yUMP synthetase | alpha-D-Ribose 5-phosphate + uracil <=> H2O + Pseudouridine 5-phosphate | cytosol | 4.2.1.70 | (SQI_RS12090 and (SQI_RS04475 or SQI_RS06895)) or unknown genes and SQI_RS09030 and SQI_RS13295 and SQI_RS14160) | -